One subsystem of AGORA2 Helicobacter pylori NAK7, a genome-scale metabolic model of Helicobacter pylori NAK7, version 2.01: 11 reactions and 10 genes.
Reactions are grouped by the subsystem they have in other AGORA2 strains.

- D-ribulose 5-phosphate(2-) → 3,4-dihydroxy-2-butanone 4-phosphate + Formate + H+ in the cytoplasm. 3,4-Dihydroxy-2-butanone-4-phosphate synthase (EC 4.1.99.12), encoded by 1282880.3.786_6.peg.
- 4-(1-D-Ribitylamino)-5-aminouracil + 3,4-dihydroxy-2-butanone 4-phosphate → 6,7-Dimethyl-8-(1-D-ribityl)lumazine + 2 H2O + phosphate in the cytoplasm. riboflavin synthase (EC 2.5.1.9), encoded by 1282880.3.485_8.peg.
- 2 6,7-Dimethyl-8-(1-D-ribityl)lumazine → 4-(1-D-Ribitylamino)-5-aminouracil + Riboflavin in the cytoplasm. riboflavin synthase (EC 2.5.1.9), encoded by 1282880.3.468_10.peg.
- ATP + Riboflavin → ADP + FMN + H+ in the cytoplasm. Riboflavin Kinase (EC 2.7.1.26), encoded by 1282880.3.111_17_19.peg.
- ATP + FMN + H+ → FAD + Diphosphate in the cytoplasm. FMN Adenylyltransferase (EC 2.7.7.2), encoded by 1282880.3.111_17_19.peg.
- 2,5-Diamino-6-(ribosylamino)-4-(3H)-pyrimidinone 5-phosphate + H2O + H+ → 5-Amino-6-(5-phosphoribosylamino)uracil + Ammonium in the cytoplasm. diaminohydroxyphosphoribosylaminopryrimidine deaminase (25drapp) (EC 3.5.4.26), encoded by 1282880.3.345_2_5.peg.
- 5-Amino-6-(5-phosphoribosylamino)uracil + H+ + NADPH → 5-Amino-6-(5-phosphoribitylamino)uracil + NADP+ in the cytoplasm. 5-amino-6-(5-phosphoribosylamino)uracil reductase (EC 1.1.1.193), encoded by 1282880.3.345_2_5.peg.
- 4 Fe2+ + 4 H+ + O2 → 4 Fe3+ + 2 H2O in the cytoplasm. Ferroxidase (EC 1.16.3.1), encoded by H047_RS0102570.
- GTP + 3 H2O → 2,5-Diamino-6-hydroxy-4-(5-phosphoribosylamino)-pyrimidine + Formate + 2 H+ + Diphosphate in the cytoplasm. GTP cyclohydrolase II (EC 3.5.4.25), encoded by 1282880.3."784.peg or 1282880.3.786_6".peg.
- 2,5-Diamino-6-hydroxy-4-(5-phosphoribosylamino)-pyrimidine + H2O + H+ → 5-Amino-6-(5-phosphoribosylamino)uracil + Ammonium in the cytoplasm. diaminohydroxyphosphoribosylaminopyrimidine deaminase (EC 3.5.4.26), encoded by H047_RS0101750 and H047_RS0101750.
- ATP + GTP → AMP + Guanosine 3-diphosphate 5-triphosphate + H+ in the cytoplasm. GTP diphosphokinase (EC 2.7.6.5), encoded by H047_RS0103855.

Genes: 1282880.3.345_2_5.peg, 1282880.3.786_6.peg, H047_RS0101750, H047_RS0102570, 1282880.3.111_17_19.peg, 1282880.3."784.peg, 1282880.3.786_6".peg, H047_RS0103855, 1282880.3.485_8.peg, 1282880.3.468_10.peg

Subsystem: Vitamin B2 metabolism